One subsystem of blankName (saracardoso/Metabolic_Models), a genome-scale metabolic model of Homo sapiens: 94 reactions and 109 genes.

- ATP + glycerol => ADP + H+ + sn-glycerol-3-phosphate in the mitochondria. MAR00448 (EC 2.7.1.30), encoded by GK5 or GK2 or GK or GK3. PMID 6316940. Closed in the default model.
- sn-glycerol-3-phosphate + acyl-CoA pool => CoA + 1-acylglycerol-3P pool in the mitochondria. MAR00579 (EC 2.3.1.15), encoded by GPAM or GPAT3 or GPAT4 or GPAT2. PMID 12573444, 17170135, 17389595.
- 1-acylglycerol-3P pool + acyl-CoA pool => CoA + phosphatidate-CL pool in the mitochondria. MAR00580 (EC 2.3.1.51), encoded by ABHD5 or AGPAT4 or MBOAT2 or AGPAT5 or AGPAT3 or AGPAT2 or MBOAT1 or LCLAT1 or AGPAT1. PMID 16620771.
- CTP + H+ + phosphatidate-CL pool => CDP-diacylglycerol-CL pool + PPi in the mitochondria. MAR00581 (EC 2.7.7.41), encoded by CDS2 or CDS1. PMID 1330695, 9115637.
- CDP-diacylglycerol-CL pool + sn-glycerol-3-phosphate => CMP + H+ + PGP-CL pool in the mitochondria. MAR00582 (EC 2.7.8.5), encoded by PGS1. PMID 10799718, 12531542, 566612. Closed in the default model.
- H2O + PGP-CL pool => PG-CL pool + Pi in the mitochondria. MAR00584 (EC 3.1.3.27), no gene assigned. PMID 10799718, 12531542, 566612. Closed in the default model.
- CDP-diacylglycerol-CL pool + PG-CL pool => CL pool + CMP + H+ in the mitochondria. MAR00586 (EC 2.7.8.-), encoded by CRLS1. PMID 10799718, 12531542, 1550861, 566612, 7833797.
- DHAP + H+ + NADH => NAD+ + sn-glycerol-3-phosphate in the peroxisome. MAR00481 (EC 1.1.1.8), encoded by GPD1L or GPD1. PMID 17045662, 7772607. Closed in the default model.
- 1-acylglycerol-3P pool + acyl-CoA pool => CoA + phosphatidate-LD-PC pool in the cytosol. MAR00589 (EC 2.3.1.51), encoded by ABHD5 or AGPAT4 or MBOAT2 or AGPAT5 or AGPAT3 or AGPAT2 or MBOAT1 or LCLAT1 or AGPAT1. PMID 16620771. Closed in the default model.
- H2O + phosphatidate-LD-PC pool => 1,2-diacylglycerol-LD-PC pool + Pi in the cytosol. MAR00597 (EC 3.1.3.4), encoded by PLPP1 or LPIN2 or PLPPR2 or PLPPR4 or PLPPR3 or LPIN3 or LPIN1 or PLPP2 or PLPP5 or PLPP3 or PLPP4. PMID 8403799, 9370313. Closed in the default model.
- 1,2-diacylglycerol-LD-PC pool + CDP-choline => CMP + H+ + PC-LD pool in the cytosol. MAR00625 (EC 2.7.8.2), encoded by CHPT1 or CEPT1. PMID 3029085, 6295501.
- PC-LD pool + serine => choline + PS-LD pool in the cytosol. MAR00623 (EC 2.7.8.29), encoded by PTDSS1. PMID 10718344, 10600531.
- ATP + choline => ADP + H+ + phosphocholine in the cytosol. MAR00636 (EC 2.7.1.32), encoded by CHKB or CHKA. PMID 11964179, 1618328, 199433, 9370318. Closed in the default model.
- CTP + H+ + phosphocholine => CDP-choline + PPi in the cytosol. MAR00638 (EC 2.7.7.15), encoded by PCYT1B or PCYT1A. PMID 10480912, 2557076, 8385107, 9593753.
- 1,2-diacylglycerol-bile-PC pool + CDP-choline => bile-PC pool + CMP + H+ in the cytosol. MAR00468 (EC 2.7.8.2), encoded by CHPT1 or CEPT1. PMID 3029085, 6295501.
- H2O + phosphocholine => choline + Pi in the cytosol. MAR08424 (EC 3.1.3.75), encoded by PHOSPHO1. Closed in the default model.
- acetyl-CoA + choline => acetylcholine + CoA in the cytosol. MAR00640 (EC 2.3.1.6), encoded by CHAT. Closed in the default model.
- acetylcholine + H2O => acetate + choline + H+ in the cytosol. MAR00641 (EC 3.1.1.7, 3.1.1.8), encoded by ACHE or BCHE. Closed in the default model.
- H+ + PS-LD pool => CO2 + PE-LD pool in the cytosol. MAR00627 (EC 4.1.1.65), encoded by PISD.
- PE-LD pool + serine => ethanolamine + PS-LD pool in the cytosol. MAR00622 (EC 2.7.8.29), encoded by PTDSS2. PMID 15052332. Closed in the default model.
- ethanolamine => acetaldehyde + H+ + NH3 in the cytosol. MAR00647 (EC 4.3.1.7), no gene assigned. Closed in the default model.
- ATP + ethanolamine => ADP + ethanolamine-phosphate + H+ in the cytosol. MAR00648 (EC 2.7.1.82), encoded by CHKB or CHKA or ETNK1 or ETNK2. PMID 216713, 9370318. Closed in the default model.
- ethanolamine-phosphate + H2O => ethanolamine + Pi in the cytosol. MAR00649 (EC 3.1.3.75), encoded by PHOSPHO1. PMID 14983068. Closed in the default model.
- CTP + ethanolamine-phosphate + H+ => CDP-ethanolamine + PPi in the cytosol. MAR00651 (EC 2.7.7.14), encoded by PCYT2. PMID 8385107.
- 1,2-diacylglycerol-LD-PE pool + CDP-ethanolamine => CMP + H+ + PE-LD pool in the cytosol. MAR00614 (EC 2.7.8.1), encoded by CEPT1 or SELENOI. PMID 17132865.
- H2O + PE-LD pool => ethanolamine + H+ + phosphatidate-LD-PE pool in the cytosol. MAR00642 (EC 3.1.4.4), encoded by PLD1 or PLD3 or PLD2 or PLD4. PMID 1869526. Closed in the default model.
- H2O + phosphatidate-LD-PE pool => 1,2-diacylglycerol-LD-PE pool + Pi in the cytosol. MAR00598 (EC 3.1.3.4), encoded by PLPP1 or LPIN2 or PLPPR2 or PLPPR4 or PLPPR3 or LPIN3 or LPIN1 or PLPP2 or PLPP5 or PLPP3 or PLPP4. PMID 8403799, 9370313.
- H2O + PE-LD pool => 1-acyl-PE pool + H+ + fatty acid pool in the cytosol. MAR00643 (EC 3.1.1.4), encoded by PLA2G10 or PLA2G3 or PLA2G4C or PLA2G4A or PLA2G2D or PLA2G12A or PLA2G5 or PLA2G12B or PLA2G2F or PLA2G4D or PLB1 or PLA2G4F or JMJD7-PLA2G4B or PLA2G1B or PLAAT3 or PLA2G6 or PLA2G2C or PLA2G4E or PLA2G2A or PLA2G2E or PLA2G4B.
- 1-acyl-PE pool + acyl-CoA pool => CoA + PE-LD pool in the cytosol. MAR00644 (EC 2.3.1.23), encoded by LPCAT2 or LPCAT3 or LPCAT1 or LPCAT4. Closed in the default model.
- PE-LD pool + SAM => H+ + PE-NME-LD pool + SAH in the cytosol. MAR00653 (EC 2.1.1.17), encoded by PEMT. Closed in the default model.
- PE-NME-LD pool + SAM => H+ + PPE-NME2-LD pool + SAH in the cytosol. MAR00654 (EC 2.1.1.17), encoded by PEMT. PMID 12431977. Closed in the default model.
- PPE-NME2-LD pool + SAM => H+ + PC-LD pool + SAH in the cytosol. MAR00657 (EC 2.1.1.17), encoded by PEMT. PMID 12431977. Closed in the default model.
- H2O + PC-LD pool => choline + H+ + phosphatidate-LD-PC pool in the cytosol. MAR00629 (EC 3.1.4.4), encoded by PLD1 or PLD3 or PLD2 or PLD4 or PLD6. PMID 10425394, 10818442, 1869526. Closed in the default model.
- H2O + PC-LD pool => 2-lysolecithin pool + H+ + fatty acid pool in the cytosol. MAR00630 (EC 3.1.1.4), encoded by PLA2G10 or PLA2G3 or PLA2G4C or PLA2G4A or PLA2G2D or PLA2G12A or PLA2G5 or PLA2G12B or PLA2G2F or PLA2G4D or PLB1 or PLA2G4F or JMJD7-PLA2G4B or PLA2G1B or PLAAT3 or PLA2G6 or PLA2G2C or PLA2G4E or PLA2G2A or PLA2G2E or PLA2G4B. PMID 11275266, 14744027, 7356635. Closed in the default model.
- 2-lysolecithin pool + acyl-CoA pool => CoA + PC-LD pool in the cytosol. MAR00632 (EC 2.3.1.23), encoded by LPCAT2 or LPCAT3 or LPCAT1 or LPCAT4.
- cholesterol + PC-LD pool => 2-lysolecithin pool + cholesterol-ester pool in the cytosol. MAR00634 (EC 2.3.1.43), encoded by LCAT. PMID 4335615, 4340992, 9829992. Closed in the default model.
- 2-lysolecithin pool + H2O => H+ + sn-glycerol-3-PC + fatty acid pool in the cytosol. MAR00633 (EC 3.1.1.5), encoded by LYPLA2 or PNPLA6 or PLA2G15 or LGALS13 or CLC or PLA2G4A or LYPLA1 or PNPLA7 or PNPLA8 or PLB1 or ASPG or CLCF1. Closed in the default model.
- H2O + sn-glycerol-3-PC => choline + H+ + sn-glycerol-3-phosphate in the cytosol. MAR00635 (EC 3.1.4.2), encoded by GPCPD1.
- sn-glycerol-3-phosphate [cytosol] + ubiquinone [mitochondria] => DHAP [cytosol] + ubiquinol [mitochondria]. MAR00483 (EC 1.1.5.3), encoded by GPD2. PMID 11955283, 2115809, 2923620, 3338458, 340460, 8401296, 8549872, 8579375, 9171333, 9244403, 9559543. Closed in the default model.
- DHAP + H+ + NADPH => NADP+ + sn-glycerol-3-phosphate in the cytosol. MAR00478 (EC 1.1.1.94), encoded by GPD1. PMID 16460752. Closed in the default model.
- FAD + sn-glycerol-3-phosphate => DHAP + FADH2 in the cytosol. MAR00482 (EC 1.1.5.3), encoded by GPD2. Closed in the default model.
- DHAP + H+ + NADH => NAD+ + sn-glycerol-3-phosphate in the cytosol. MAR00479 (EC 1.1.1.8), encoded by GPD1L or GPD1. PMID 17045662, 7772607. Closed in the default model.
- sn-glycerol-3-phosphate + CDP-diacylglycerol-CL pool => CMP + H+ + PGP-CL pool in the cytosol. Phosphatidyl-CMP: Glycerophosphate Phosphatidyltransferase (EC 2.7.8.11), encoded by PGS1. PMID 10799718. Closed in the default model.
- H2O + PGP-CL pool => Pi + PG-CL pool in the cytosol. Phosphatidylglycerol Phosphate Phosphatase (Homo Sapiens) (EC 3.1.3.27), encoded by PTPMT1. PMID 10799718. Closed in the default model.
- PG-CL pool + CDP-diacylglycerol-CL pool => CL pool + CMP + H+ in the cytosol. Cardiolipin Synthase (Homo Sapiens) (EC 2.3.1.21), encoded by CRLS1. PMID 10799718.
- H2O + sn-glycerol-3-PC => glycerol + H+ + phosphocholine in the cytosol. MAR09805 (EC 3.1.4.38), encoded by ENPP6. Closed in the default model.
- ATP + glycerol => ADP + H+ + sn-glycerol-3-phosphate in the cytosol. MAR00450 (EC 2.7.1.30), encoded by GK5 or GK2 or GK or GK3. PMID 15845384, 6316940. Closed in the default model.
- H2O + sn-glycerol-3-PC => choline + H+ + Glycerol 2-Phosphate in the cytosol. Glycerophosphocholine Phosphodiesterase (EC 3.1.4.2), encoded by GPCPD1. PMID 182119, 3829393.
- alkyl-glycerone-3-phosphate + 2 H+ + NADPH + fatty acid pool => 2-acyl-1-alkyl-sn-glycero-3-phosphate + H2O + NADP+ in the cytosol. MAR07597, no gene assigned.
- 1-acyl-PE pool + H2O => H+ + sn-glycerol-3-PE + fatty acid pool in the cytosol. MAR00645 (EC 3.1.1.5), encoded by LYPLA2 or PNPLA6 or PLA2G15 or LGALS13 or CLC or PLA2G4A or LYPLA1 or PNPLA7 or PNPLA8 or PLB1 or ASPG or CLCF1.
- H2O + sn-glycerol-3-PE => ethanolamine + H+ + sn-glycerol-3-phosphate in the cytosol. MAR00646 (EC 3.1.4.2), encoded by GPCPD1.
- 1,2-diacylglycerol-LD-PS pool + CDP-ethanolamine => CMP + H+ + PE-PS-LD pool in the cytosol. MAR00615 (EC 2.7.8.1), encoded by CEPT1 or SELENOI. PMID 17132865.
- CO2 + PE-PS-LD pool => H+ + PS-LD pool in the cytosol. MAR00616 (EC 4.1.1.65), encoded by PISD. PMID 15052332, 6859873, 9211308.
- H2O + PS-LD pool => H+ + phosphatidate-LD-PS pool + serine in the cytosol. MAR00660 (EC 3.1.4.4), encoded by PLD1 or PLD3 or PLD2 or PLD4. PMID 11182251. Closed in the default model.
- H2O + phosphatidate-LD-PS pool => 1,2-diacylglycerol-LD-PS pool + Pi in the cytosol. MAR00599 (EC 3.1.3.4), encoded by PLPP1 or LPIN2 or PLPPR2 or PLPPR4 or PLPPR3 or LPIN3 or LPIN1 or PLPP2 or PLPP5 or PLPP3 or PLPP4. PMID 8403799, 9370313.
- ethanolamine-phosphate + SAM => H+ + N-methylethanolamine-phosphate + SAH in the cytosol. MAR04627 (EC 2.1.1.103), encoded by CYP27A1. PMID 2403362.
- N-methylethanolamine-phosphate + SAM => 2 H+ + phosphodimethylethanolamine + SAH in the cytosol. MAR04838 (EC 2.1.1.103), encoded by CYP27A1. PMID 2403362.
- phosphodimethylethanolamine + SAM => phosphocholine + SAH in the cytosol. MAR04839 (EC 2.1.1.103), encoded by CYP27A1. PMID 2403362.
- 1-acylglycerol-3P pool + acyl-CoA pool => CoA + phosphatidate-LD-PE pool in the cytosol. MAR00590 (EC 2.3.1.51), encoded by ABHD5 or AGPAT4 or MBOAT2 or AGPAT5 or AGPAT3 or AGPAT2 or MBOAT1 or LCLAT1 or AGPAT1. PMID 16620771. Closed in the default model.
- 1-acylglycerol-3P pool + acyl-CoA pool => CoA + phosphatidate-LD-PS pool in the cytosol. MAR00591 (EC 2.3.1.51), encoded by ABHD5 or AGPAT4 or MBOAT2 or AGPAT5 or AGPAT3 or AGPAT2 or MBOAT1 or LCLAT1 or AGPAT1. PMID 16620771.
- 1-acylglycerol-3P pool + acyl-CoA pool => CoA + phosphatidate-LD-PI pool in the cytosol. MAR00592 (EC 2.3.1.51), encoded by ABHD5 or AGPAT4 or MBOAT2 or AGPAT5 or AGPAT3 or AGPAT2 or MBOAT1 or LCLAT1 or AGPAT1. PMID 16620771. Closed in the default model.
- H2O + phosphatidate-LD-PI pool => 1,2-diacylglycerol-LD-PI pool + Pi in the cytosol. MAR00600 (EC 3.1.3.4), encoded by PLPP1 or LPIN2 or PLPPR2 or PLPPR4 or PLPPR3 or LPIN3 or LPIN1 or PLPP2 or PLPP5 or PLPP3 or PLPP4. PMID 8403799, 9370313. Closed in the default model.
- CDP-diacylglycerol-LD-PI pool + PPi <=> CTP + H+ + phosphatidate-LD-PI pool in the cytosol. MAR00607 (EC 2.7.7.41), encoded by CDS2 or CDS1. PMID 1330695, 9370329.
- CTP + H+ + phosphatidate-LD-PI pool => CDP-diacylglycerol-LD-PI pool + PPi in the cytosol. Phosphatidate Cytidylyltransferase (EC 2.7.7.41), encoded by CDS2 or CDS1.
- CDP-diacylglycerol-LD-PI pool + inositol => CMP + H+ + PI pool in the cytosol. MAR00610 (EC 2.7.8.11), encoded by CDIPT. PMID 9370331.
- 1-acylglycerol-3P pool + acyl-CoA pool => CoA + phosphatidate-LD-SM pool in the cytosol. MAR00593 (EC 2.3.1.51), encoded by ABHD5 or AGPAT4 or MBOAT2 or AGPAT5 or AGPAT3 or AGPAT2 or MBOAT1 or LCLAT1 or AGPAT1. PMID 16620771.
- H2O + phosphatidate-LD-SM pool => 1,2-diacylglycerol-LD-SM pool + Pi in the cytosol. MAR00601 (EC 3.1.3.4), encoded by PLPP1 or LPIN2 or PLPPR2 or PLPPR4 or PLPPR3 or LPIN3 or LPIN1 or PLPP2 or PLPP5 or PLPP3 or PLPP4. PMID 8403799, 9370313.
- 1-acylglycerol-3P-bile-PC pool + acyl-CoA-bile-PC pool => CoA + phosphatidate-bile-PC pool in the cytosol. MAR00594 (EC 2.3.1.51), encoded by ABHD5 or AGPAT4 or MBOAT2 or AGPAT5 or AGPAT3 or AGPAT2 or MBOAT1 or LCLAT1 or AGPAT1. PMID 16620771.
- H2O + phosphatidate-bile-PC pool => 1,2-diacylglycerol-bile-PC pool + Pi in the cytosol. MAR00602 (EC 3.1.3.4), encoded by PLPP1 or LPIN2 or PLPPR2 or PLPPR4 or PLPPR3 or LPIN3 or LPIN1 or PLPP2 or PLPP5 or PLPP3 or PLPP4. PMID 15258914, 17463059.
- CDP-diacylglycerol-LD-PI pool + inositol => CMP + H+ + PI pool in the endoplasmic reticulum. MAR00613 (EC 2.7.8.11), encoded by CDIPT. PMID 9370331.
- NADP+ + 1-acylglycerol-3P pool <=> acylglycerone-phosphate + H+ + NADPH in the cytosol. MAR07591 (EC 1.1.1.2), encoded by AKR1A1. PMID 7669785.
- acylglycerone-phosphate + Hydroxy Alkyl Chain => alkyl-glycerone-3-phosphate + H+ + fatty acid pool in the peroxisome. MAR07594 (EC 2.5.1.26), encoded by AGPS.
- 2-acetyl-1-alkyl-sn-glycero-3-phosphocholine + H2O => 1-organyl-2-lyso-sn-glycero-3-phosphocholine + acetate + H+ in the extracellular. MAR07612 (EC 3.1.1.47), encoded by PLA2G7. Closed in the default model.
- ATP + glycerone => ADP + DHAP + H+ in the extracellular. MAR07755 (EC 2.7.1.29), encoded by TKFC.
- acetylcholine + CoA => acetyl-CoA + choline in the nucleus. MAR08362 (EC 2.3.1.6), encoded by CHAT. Closed in the default model.
- acetylcholine + H2O => acetate + choline + H+ in the extracellular. MAR08421 (EC 3.1.1.7, 3.1.1.8), encoded by ACHE or BCHE. Closed in the default model.
- 2-acetyl-1-alkyl-sn-glycero-3-phosphocholine + H2O => 1-alkyl-2-lysoglycerol-3-phosphocholine + acetate + H+ in the extracellular. MAR08519 (EC 3.1.1.47), encoded by PLA2G7. Closed in the default model.
- 1-radyl-2-acyl-sn-glycero-3-phosphocholine + H2O => 1-alkyl-2-lysoglycerol-3-phosphocholine + H+ + fatty acid pool in the cytosol. MAR08522, no gene assigned.
- 1-alkyl-2-lysoglycerol-3-phosphocholine + acetyl-CoA => 2-acetyl-1-alkyl-sn-glycero-3-phosphocholine + CoA in the cytosol. MAR08521, encoded by LPCAT2 or LPCAT1 or LPCAT4. Closed in the default model.
- 2-acetyl-1-alkyl-sn-glycero-3-phosphocholine + H2O => 1-organyl-2-lyso-sn-glycero-3-phosphocholine + acetate + H+ in the cytosol. MAR07611 (EC 3.1.1.47), encoded by PAFAH1B1 or PAFAH1B3 or PAFAH2 or ASPG or PAFAH1B2. Closed in the default model.
- 1-organyl-2-lyso-sn-glycero-3-phosphocholine + acetyl-CoA => 2-acetyl-1-alkyl-sn-glycero-3-phosphocholine + CoA in the cytosol. MAR07613 (EC 2.3.1.67), encoded by LPCAT2 or LPCAT1. Closed in the default model.
- 2-acetyl-1-alkyl-sn-glycero-3-phosphocholine + H2O => 1-alkyl-2-lysoglycerol-3-phosphocholine + acetate + H+ in the cytosol. MAR08518 (EC 3.1.1.47), encoded by PAFAH1B1 or PAFAH1B3 or PAFAH2 or ASPG or PAFAH1B2. Closed in the default model.
- 1-alkyl-2-lysoglycerol-3-phosphocholine + H2O => choline + H+ + 1-Alkyl-Sn-Glycerol 3-Phosphate in the cytosol. RE3378C (EC 1.14.14.1), no gene assigned. Closed in the default model.
- acetyl-CoA + 1-Alkyl-Sn-Glycerol 3-Phosphate <=> CoA + 1-Alkyl-2-Acetyl-Sn-Glycerol 3-Phosphate in the cytosol. RE3039C, no gene assigned.
- H2O + 1-Alkyl-2-Acetyl-Sn-Glycerol 3-Phosphate <=> 1-alkyl-2-acetyl-sn-glycerol + Pi in the cytosol. Alkylacetylglycerophosphatase (EC 3.1.3.59), no gene assigned. PMID 8786821.
- H2O + PC-LD pool => choline + H+ + phosphatidate-LD-PC pool in the Golgi apparatus. MAR08523 (EC 3.1.4.4), encoded by PLD1 or PLD3 or PLD2 or PLD4. Closed in the default model.
- CTP + H+ + phosphatidate-LD-PI pool => PPi + CDP-diacylglycerol-LD-PI pool in the mitochondria. Phosphatidate Cytidylyltransferase (EC 2.7.7.41), encoded by CDS2 or CDS1.
- 1,2-diacylglycerol-LD-TAG pool + ATP => ADP + H+ + phosphatidate-LD-TAG pool in the nucleus. Diacylglycerol Phosphate Kinase (Homo Sapiens) (EC 2.7.1.107), encoded by DGKZ or DGKI. Closed in the default model.
- PE-LD pool + 3 SAM => 3 H+ + PC-LD pool + 3 SAH in the endoplasmic reticulum. Phosphatidylethanolamine N-Methyltransferase (EC 2.1.1.17), encoded by PEMT. PMID 9989271. Closed in the default model.
- H2O + PC-LD pool => choline + H+ + phosphatidate-LD-PC pool in the endoplasmic reticulum. MAR08525 (EC 3.1.4.4), encoded by PLD1 or PLD3 or PLD2 or PLD4. Closed in the default model.
- H+ + PS-LD pool => CO2 + PE-LD pool in the mitochondria. Phosphatidylserine Decarboxylase (EC 4.1.1.65), encoded by PISD. PMID 15052331, 9370338.
- PE-LD pool + 3 SAM => 3 H+ + 3 SAH + PC-LD pool in the mitochondria. Phosphatidylethanolamine N-Methyltransferase (EC 2.1.1.17), encoded by PEMT. PMID 9989271.
- H2O + PC-LD pool => choline + H+ + phosphatidate-LD-PC pool in the mitochondria. Choline Phosphatase (EC 3.1.4.4), encoded by PLD1. PMID 11481335, 8530346. Closed in the default model.
- alkyl-glycerone-3-phosphate + H+ + NADPH => NADP+ + 1-Alkyl-Sn-Glycerol 3-Phosphate in the cytosol. Alcohol Dehydrogenase (NADP+) (EC 1.1.1.2), encoded by AKR1A1. PMID 3615425.

Subsystem: Glycerophospholipid metabolism